Gut microbiome atlas model msp_1164: Sphingolipid metabolism
Organism: [Faecalibacterium] sp. CAG:1138 (metagenomic species pangenome msp_1164)
7 reactions.
The model file names no subsystems; reactions are grouped by the subsystem or pathway that their identifiers have in BiGG, VMH, KEGG or MetaCyc, so a group may be only a fragment of its pathway.

- ATP + Sphingoid => ADP + Sphingosine 1-phosphate in the cytosol. rxn01411 (EC 2.7.1.91), no gene assigned.
- ATP + Sphinganine => ADP + Sphinganine 1-phosphate in the cytosol. ATP:sphinganine 1-phosphotransferase (EC 2.7.1.91), no gene assigned.
- H2O + LacCer => beta D-Galactose + Glucocerebroside in the cytosol. beta-D-Galactosyl-1,4-beta-D-glucosylceramide galactohydrolase (EC 3.2.1.23), no gene assigned.
- H2O + GM4 => Neu5Ac + Cerebroside in the cytosol. Acylneuraminyl hydrolase (EC 3.2.1.18), no gene assigned.
- H2O + Sulfatide => Sulfate + H+ + Cerebroside in the cytosol. Sulfatide sulfohydrolase (EC 3.1.6.1, 3.1.6.8), no gene assigned.
- H2O + LacCer => Galactose + Glucocerebroside in the cytosol. beta-D-Galactosyl-1,4-beta-D-glucosylceramide galactohydrolase (EC 3.2.1.23), no gene assigned.
- H2O + Digalactosylceramide => Galactose + Cerebroside in the cytosol. Digalactosylceramide galactohydrolase (EC 3.2.1.22), no gene assigned.